One subsystem of lane821s003036_shovill (franciscozorrilla/soil_auxo), a genome-scale metabolic model of an organism or community that the file does not name: 7 reactions and 6 genes.
The model file names no subsystems; reactions are grouped by the subsystem or pathway that their identifiers have in BiGG, VMH, KEGG or MetaCyc, so a group may be only a fragment of its pathway.

1. 3  nucleotidase  3  AMP, EC 3.1.3.6
   3 AMP + H2O <-> Adenosine + Phosphate  (cytosol)
   Genes: contig00003_677
   Rhea 27898, 27899; KEGG R01562; MetaNetX MNXR94935

2. 3  nucleotidase  3  UMP, EC 3.1.3.6
   3 UMP + H2O <-> Phosphate + Uridine  (cytosol)
   Genes: contig00003_677
   Rhea 27890, 27891; KEGG R01877; MetaNetX MNXR94932

3. 3  nucleotidase  3  cMP, EC 3.1.3.6
   3 CMP + H2O <-> Cytidine + Phosphate  (cytosol)
   Genes: contig00003_677
   Rhea 27894, 27895; KEGG R02370; MetaNetX MNXR94934

4. 3  nucleotidase  guanosine 3  phosphate, EC 3.1.3.6
   Guanosine 3 phosphate + H2O <-> Guanosine + Phosphate  (cytosol)
   Genes: contig00003_677
   Rhea 27862, 27863; KEGG R02148; MetaNetX MNXR94936

5. NAD kinase  dCTP, EC 2.7.1.23
   DCTP + NAD+ -> DCDP + H+ + NADP+  (cytosol)
   MetaNetX MNXR101886

6. Phosphoribosylformylglycinamidine synthase, EC 6.3.5.3
   ATP + N2-Formyl-N1-(5-phospho-D-ribosyl)glycinamide + L-Glutamine + H2O -> ADP + 2-(Formamido)-N1-(5-phospho-D-ribosyl)acetamidine + L-Glutamate + 2 H+ + Phosphate  (cytosol)
   Genes: contig00002_332
   Rhea 17129, 17130; MetaNetX MNXR138721

7. Uricase, EC 1.7.3.3
   2 H2O + O2 + Urate -> Allantoin + CO2 + Hydrogen peroxide  (cytosol)
   Genes: contig00002_355 or (contig00002_354 and contig00002_355 and contig00002_809 and contig00004_55)
   Rhea 30651, 30652; MetaNetX MNXR105159

Subsystem: Nucleotides and nucleic acids